LPS Biosynthesis in Helicobacter pylori 26695
Subsystem of bigg_iIT341-sbml3 (dengxiao01/model_contorl), a genome-scale metabolic model of Helicobacter pylori 26695. It holds 10 reactions and 12 genes.
The model file names no subsystems; reactions are grouped by the subsystem or pathway that their identifiers have in BiGG, VMH, KEGG or MetaCyc, so a group may be only a fragment of its pathway.

1. mnxr105030c3
   UDP-N-acetyl-alpha-D-glucosamine + R-3-hydroxypalmitoyl-[acyl-carrier protein] ⇌ UDP-3-O-(3-hydroxypalmetoyl)-N-acetylglucosamine + sulfaniumyl group  (cytoplasm)
   Genes: lpxA;HP_1375

2. mnxr192045c3
   UDP-3-O-(3-hydroxypalmetoyl)-N-acetylglucosamine + H2O → UDP-3-O-[(3R)-3-hydroxytetradecanoyl]-alpha-D-glucosamine + acetate  (cytoplasm)
   Genes: lpxC;HP_1052

3. mnxr146625c3
   UDP-3-O-[(3R)-3-hydroxytetradecanoyl]-alpha-D-glucosamine + (R)-3-Hydroxyoctadecanoyl-[acyl-carrier protein] → UDP-2(3-hydroxyoctadecanoyl)-3(3-hydroxypalmetoyl)glucosamine + sulfaniumyl group  (cytoplasm)
   Genes: lpxD;HP_0196

4. mnxr188998c3
   UDP-2(3-hydroxyoctadecanoyl)-3(3-hydroxypalmetoyl)glucosamine + H2O → UMP + LipidX HP  (cytoplasm)

5. mnxr145458c3
   LipidX HP + U2ga HP → UDP + lipid A disaccharide (E. coli)  (cytoplasm)
   Genes: lpxB;HP_0867

6. mnxr145672c3
   lipid A disaccharide (E. coli) + CMP-3-deoxy-D-manno-octulosonate → CMP + KDO-lipid IV(A) HP  (cytoplasm)
   Genes: HP_0957

7. mnxr152234c3
   2 UDP-alpha-D-glucose + UDP-alpha-D-galactose + ADP-D-glycero-beta-D-manno-heptose + ADP-L-glycero-beta-D-manno-heptose + KDO-lipid IV(A) HP + ADP-L-glycero-D-manno-heptose-7-phosphate → 3 UDP + Core lps hp + 3 ADP  (cytoplasm)
   Genes: HP_0279

8. mnxr152186c3
   2 UDP-N-acetyl-alpha-D-glucosamine + UDP-alpha-D-glucose + 2 UDP-alpha-D-galactose + 3 GDP-beta-L-fucose + ADP-D-glycero-beta-D-manno-heptose + Core lps hp → 5 UDP + 3 GDP + ADP + Lipopolysacharide Hp specific  (cytoplasm)
   Genes: (HP0093 and HP_0826) or (HP0094 and HP_0826) or (HP0208 and HP_0279) or (HP_0159 and HP_0279) or (HP_0279 and HP_1416)

9. mnxr146627c3
   UDP-glucosamine + (R)-3-Hydroxyoctadecanoyl-[acyl-carrier protein] → sulfaniumyl group + UDP-2-hydroxyoctadecanoyl-D-glucosamine  (cytoplasm)

10. mnxr105011c3
   Octadecanoyl-ACP (n-C18:0ACP) + UDP-2-hydroxyoctadecanoyl-D-glucosamine → U2ga HP + sulfaniumyl group  (cytoplasm)

Genes: lpxA;HP_1375, lpxB;HP_0867, HP_0957, lpxD;HP_0196, HP0093, HP_0826, HP0094, HP0208, HP_0279, HP_0159, HP_1416, lpxC;HP_1052